Pyruvate metabolism in Ralstonia pseudosolanacearum GMI1000
Subsystem of No description (dengxiao01/model_contorl), a genome-scale metabolic model of Ralstonia pseudosolanacearum GMI1000. It holds 4 reactions and 4 genes.
The model file names no subsystems; reactions are grouped by the subsystem or pathway that their identifiers have in BiGG, VMH, KEGG or MetaCyc, so a group may be only a fragment of its pathway.

1. mnxr102097, EC 1.1.1.38, 1.1.1.40, 4.1.1.112, 4.1.1.3, 4.1.1.32, 4.1.2.52, 4.1.3.16, 4.1.3.17, 4.1.3.39, 4.4.1.1
   CO2 + pyruvate ⇌ H(+) + oxaloacetate  (generic compartment 1)
   Genes: RSc1354;RS04636
   Rhea 15641, 15642; KEGG R00217; MetaNetX MNXR102097

2. mnxr190509, EC 1.2.1.10, 1.2.1.57
   NADH + acetyl-CoA + H(+) ⇌ CoA + acetaldehyde + NAD(+)  (generic compartment 1)
   Genes: dmpF;RSp0894
   Rhea 23288, 23289; KEGG R00228; MetaNetX MNXR190509

3. mnxr190571, EC 6.2.1.1, 6.2.1.17
   acetyl-CoA + diphosphate + AMP ⇌ acetate + ATP + CoA  (generic compartment 1)
   Genes: acsA;RSc1952;RS03526
   Rhea 23176, 23177; KEGG R00235; MetaNetX MNXR190571

4. mnxr95442, EC 4.1.1.4
   CO2 + acetone ⇌ H(+) + acetoacetate  (generic compartment 1)
   Genes: adc;RSp1058;RS02395
   Rhea 19729, 19730; KEGG R01366; MetaNetX MNXR95442